One subsystem of output (mishakula-group/BioEMMA_article), a genome-scale metabolic model of an organism or community that the file does not name: 10 reactions and 7 genes.

1. pyruvate:NAD+ 2-oxidoreductase (CoA-acetylating), EC 1.2.4.1
   Pyruvate + NAD + CoA → CO2 + NADH + Acetyl-CoA  (cytosol)
   Genes: GJPNBCKF_01609 or GJPNBCKF_01610 or GJPNBCKF_01611 or GJPNBCKF_03645

2. glycine synthase, EC 1.4.4.2
   NAD + Glycine + Tetrahydrofolate → CO2 + NH3 + NADH + 5-10-Methylenetetrahydrofolate  (cytosol)
   Genes: GJPNBCKF_02370 or GJPNBCKF_01611 or GJPNBCKF_02372

3. Dihydrolipoamide:NAD+ oxidoreductase, EC 1.8.1.4, 1.6.4.3
   NAD + Dihydrolipoamide ⇌ H+ + NADH + Lipoamide  (cytosol)
   Genes: GJPNBCKF_01611

4. 2-oxoadipate dehydrogenase complex, EC 1.2.4.2
   H+ + NAD + CoA + 2-Oxoadipate → CO2 + NADH + Glutaryl-CoA  (cytosol)
   Genes: GJPNBCKF_03646 or GJPNBCKF_01611 or GJPNBCKF_03645

5. S-Aminomethyldihydrolipoylprotein:(6S)-tetrahydrofolate aminomethyltransferase (ammonia-forming), EC 2.1.2.10
   H2O + 5-10-Methenyltetrahydrofolate ⇌ H+ + 5-Formyltetrahydrofolate  (cytosol)
   Genes: GJPNBCKF_02372

6. 2-Oxoglutarate dehydrogenase complex, EC 1.2.4.2
   NAD + 2-Oxoglutarate + CoA → CO2 + NADH + Succinyl-CoA  (cytosol)
   Genes: GJPNBCKF_03646 or GJPNBCKF_01611 or GJPNBCKF_03645

7. enzyme N6-(dihydrolipoyl)lysine:NAD+ oxidoreductase, EC 1.8.1.4, 1.6.4.3
   NAD + Dihydrolipoamide-E ⇌ H+ + NADH + Enzyme N6-(lipoyl)lysine  (cytosol)
   Genes: GJPNBCKF_01611

8. glycine:lipoylprotein oxidoreductase (decarboxylating and acceptor-aminomethylating), EC 1.4.4.2
   H+ + Glycine + Lipoylprotein ⇌ CO2 + S-Aminomethyldihydrolipoylprotein  (cytosol)
   Genes: GJPNBCKF_02370

9. S-aminomethyldihydrolipoylprotein:(6S)-tetrahydrofolate aminomethyltransferase (ammonia-forming), EC 2.1.2.10
   Tetrahydrofolate + S-Aminomethyldihydrolipoylprotein → NH3 + 5-10-Methylenetetrahydrofolate + Dihydrolipolprotein  (cytosol)
   Genes: GJPNBCKF_02372

10. dihydrolipoylprotein:NAD+ oxidoreductase, EC 1.8.1.4, 1.6.4.3
   NAD + Dihydrolipolprotein ⇌ H+ + NADH + Lipoylprotein  (cytosol)
   Genes: GJPNBCKF_01611

Subsystem: glycine cleavage